# beta-Alanine metabolism - Escherichia coli BL21-Gold(DE3)pLysS AG
KEGG pathway ebd00410
Organism: Escherichia coli BL21-Gold(DE3)pLysS AG (Prokaryotes > Bacteria > Enterobacteria > Escherichia)
Projected from a reference pathway through KEGG orthologs, so not all of it need apply to this organism.
Class: Metabolism > Metabolism of other amino acids

Reactions
  Propenoyl-CoA <=> 3-Hydroxypropionyl-CoA. 3-Hydroxypropionyl-CoA <=> Propenoyl-CoA + H2O (R03045, EC 4.2.1.17). Catalysed by 3-hydroxyacyl-CoA dehydrogenase / enoyl-CoA hydratase / 3-hydroxybutyryl-CoA epimerase: ECBD_1319; 3-hydroxyacyl-CoA dehydrogenase / enoyl-CoA hydratase / 3-hydroxybutyryl-CoA epimerase / enoyl-CoA isomerase: ECBD_4179.
  beta-Alanine <=> 3-Oxopropanoate. beta-Alanine + 2-Oxoglutarate <=> 3-Oxopropanoate + L-Glutamate (R00908, EC 2.6.1.19). Catalysed by 4-aminobutyrate aminotransferase: ECBD_2315; 4-aminobutyrate aminotransferase / (S)-3-amino-2-methylpropionate transaminase / 5-aminovalerate transaminase: ECBD_1057.
  beta-Alanine => Pantothenate. ATP + (R)-Pantoate + beta-Alanine <=> AMP + Diphosphate + Pantothenate (R02473, EC 6.3.2.1). Catalysed by pantoate--beta-alanine ligase: ECBD_3486.
  L-Aspartate => beta-Alanine. L-Aspartate <=> beta-Alanine + CO2 (R00489, EC 4.1.1.11, 4.1.1.15). Catalysed by aspartate 1-decarboxylase: ECBD_3488; glutamate decarboxylase: ECBD_0222, ECBD_2146.
  5,6-Dihydrouracil <=> Uracil. 5,6-Dihydrouracil + NAD+ <=> Uracil + NADH + H+ (R00977, EC 1.3.1.1). Catalysed by dihydropyrimidine dehydrogenase (NAD+) subunit PreT: ECBD_1512; dihydropyrimidine dehydrogenase (NAD+) subunit PreA: ECBD_1511.
  5,6-Dihydrouracil <=> 3-Ureidopropionate. 5,6-Dihydrouracil + H2O <=> 3-Ureidopropionate (R02269, EC 3.5.2.2). Catalysed by dihydropyrimidinase: ECBD_0864.
  4-Aminobutyraldehyde => 4-Aminobutanoate. 4-Aminobutyraldehyde + NAD+ + H2O <=> 4-Aminobutanoate + NADH + H+ (R02549, EC 1.2.1.19). Catalysed by aminobutyraldehyde dehydrogenase: ECBD_2195.
